One subsystem of Lactobacillus plantarum strain RI-506 (Tjmoutinho/Lactobacillus), a genome-scale metabolic model of Lactiplantibacillus plantarum: 3 reactions and 2 genes.
The model file names no subsystems; reactions are grouped by the subsystem or pathway that their identifiers have in BiGG, VMH, KEGG or MetaCyc, so a group may be only a fragment of its pathway.

1. GTP 7,8-8,9-dihydrolase, EC 3.5.4.16
   H2O + GTP => Formate + H+ + 7,8-Dihydroneopterin 3'-triphosphate  (cytosol)
   Genes: 1590_._370_._peg_._2856 or 1590_._370_._peg_._2099

2. 1,4-dihydroxy-2-naphthoate octaprenyltransferase, EC 2.5.1.74
   1-4-Dihydroxy-2-naphthoate + Farnesylfarnesylgeraniol => CO2 + PPi + 2-Demethylmenaquinol 8  (cytosol)

3. S-adenosylmethione:2-demthylmenaquinole methyltransferase (menaquinone 8), EC 2.1.1.163
   S-Adenosyl-L-methionine + 2-Demethylmenaquinol 8 => S-Adenosyl-homocysteine + H+ + Menaquinol 8  (cytosol)

Genes: 1590_._370_._peg_._2856, 1590_._370_._peg_._2099

Subsystem: superpathway of chorismate metabolism